AGORA2 Escherichia coli DEC7C: Glycerophospholipid metabolism (part 2 of 2)
Organism: Escherichia coli DEC7C
190 reactions and 70 genes.

- H+ + Phosphatidylserine (15-methyl-hexadecanoyl, iso-C17) => CO2 + Phosphatidylethanolamine (15-methyl-hexadecanoyl, iso-C17) in the cytosol. isoheptadecanoyl-phosphatidylserine decarboxylase (EC 4.1.1.65), encoded by ECDEC7C_RS01875. MetaNetX MNXR28689.
- N-Acyl-L-amino acid + H2O <=> R total + H+ + L-2-Amino acid in the cytosol. N-Acyl-L-amino-acid amidohydrolase, encoded by WP_001277801.1.
- ATP + CoA + Pimelate => AMP + Pimeloyl-CoA + Diphosphate in the cytosol. 6-carboxyhexanoate-CoA ligase (EC 6.2.1.14), no gene assigned. MetaNetX MNXR1141.
- 1,2-Diacyl-sn-glycerol (didodecanoyl, n-C12:0) + ATP => ADP + H+ + 1,2-didodecanoyl-sn-glycerol 3-phosphate in the cytosol. diacylglycerol kinase (n-C12:0) (EC 2.7.1.107), encoded by ECDEC7C_RS02470 or WP_000002907.1. MetaNetX MNXR94179.
- CTP + H+ + 1,2-didodecanoyl-sn-glycerol 3-phosphate => CDP-1,2-didodecanoylglycerol + Diphosphate in the cytosol. CDP-diacylglycerol synthetase (n-C12:0) (EC 2.7.7.41), encoded by WP_000922446.1 or ECDEC7C_RS16790 or ECDEC7C_RS22635. MetaNetX MNXR68647.
- CDP-1,2-didodecanoylglycerol + H2O => CMP + 2 H+ + 1,2-didodecanoyl-sn-glycerol 3-phosphate in the cytosol. CDP-Diacylglycerol pyrophostatase (n-C12:0) (EC 3.6.1.26), encoded by ECDEC7C_RS03215. MetaNetX MNXR68488.
- CDP-1,2-didodecanoylglycerol + L-serine => CMP + H+ + phosphatidylserine (didodecanoyl, n-C12:0) in the cytosol. Phosphatidylserine syntase (n-C12:0) (EC 2.7.8.8), encoded by ECDEC7C_RS10370. MetaNetX MNXR69812.
- H+ + phosphatidylserine (didodecanoyl, n-C12:0) => CO2 + phosphatidylethanolamine (didodecanoyl, n-C12:0) in the cytosol. Phosphatidylserine decarboxylase (n-C12:0) (EC 4.1.1.65), encoded by ECDEC7C_RS01875. MetaNetX MNXR84034.
- 1,2-Diacyl-sn-glycerol (ditetradecanoyl, n-C14:0) + ATP => ADP + H+ + 1,2-ditetradecanoyl-sn-glycerol 3-phosphate in the cytosol. diacylglycerol kinase (n-C14:0) (EC 2.7.1.107), encoded by WP_000002907.1 or ECDEC7C_RS02470. MetaNetX MNXR94180.
- CTP + H+ + 1,2-ditetradecanoyl-sn-glycerol 3-phosphate => CDP-1,2-ditetradecanoylglycerol + Diphosphate in the cytosol. CDP-diacylglycerol synthetase (n-C14:0) (EC 2.7.7.41), encoded by ECDEC7C_RS22635 or ECDEC7C_RS16790 or WP_000922446.1. MetaNetX MNXR82152.
- CDP-1,2-ditetradecanoylglycerol + H2O => CMP + 2 H+ + 1,2-ditetradecanoyl-sn-glycerol 3-phosphate in the cytosol. CDP-Diacylglycerol pyrophostatase (n-C14:0) (EC 3.6.1.26), encoded by ECDEC7C_RS03215. MetaNetX MNXR81884.
- CDP-1,2-ditetradecanoylglycerol + L-serine => CMP + H+ + phosphatidylserine (ditetradecanoyl, n-C14:0) in the cytosol. Phosphatidylserine syntase (n-C14:0) (EC 2.7.8.8), encoded by ECDEC7C_RS10370. MetaNetX MNXR69813.
- H+ + phosphatidylserine (ditetradecanoyl, n-C14:0) => CO2 + phosphatidylethanolamine (ditetradecanoyl, n-C14:0) in the cytosol. Phosphatidylserine decarboxylase (n-C14:0) (EC 4.1.1.65), encoded by ECDEC7C_RS01875. MetaNetX MNXR69802.
- 1,2-Diacyl-sn-glycerol (ditetradec-7-enoyl, n-C14:1) + ATP => ADP + H+ + 1,2-ditetradec-7-enoyl-sn-glycerol 3-phosphate in the cytosol. diacylglycerol kinase (n-C14:1) (EC 2.7.1.107), encoded by WP_000002907.1 or ECDEC7C_RS02470. MetaNetX MNXR94181.
- CTP + H+ + 1,2-ditetradec-7-enoyl-sn-glycerol 3-phosphate => CDP-1,2-ditetradec-7-enoylglycerol + Diphosphate in the cytosol. CDP-diacylglycerol synthetase (n-C14:1) (EC 2.7.7.41), encoded by WP_000922446.1 or ECDEC7C_RS22635 or ECDEC7C_RS16790. MetaNetX MNXR68649.
- CDP-1,2-ditetradec-7-enoylglycerol + H2O => CMP + 2 H+ + 1,2-ditetradec-7-enoyl-sn-glycerol 3-phosphate in the cytosol. CDP-Diacylglycerol pyrophostatase (n-C14:1) (EC 3.6.1.26), encoded by ECDEC7C_RS03215. MetaNetX MNXR68490.
- CDP-1,2-ditetradec-7-enoylglycerol + L-serine => CMP + H+ + phosphatidylserine (ditetradec-7-enoyl, n-C14:1) in the cytosol. Phosphatidylserine syntase (n-C14:1) (EC 2.7.8.8), encoded by ECDEC7C_RS10370. MetaNetX MNXR69814.
- H+ + phosphatidylserine (ditetradec-7-enoyl, n-C14:1) => CO2 + phosphatidylethanolamine (ditetradec-7-enoyl, n-C14:1) in the cytosol. Phosphatidylserine decarboxylase (n-C14:1) (EC 4.1.1.65), encoded by ECDEC7C_RS01875. MetaNetX MNXR94266.
- 1,2-Diacyl-sn-glycerol (dihexadecanoyl, n-C16:0) + ATP => ADP + H+ + 1,2-dihexadecanoyl-sn-glycerol 3-phosphate in the cytosol. diacylglycerol kinase (n-C16:0) (EC 2.7.1.107), encoded by ECDEC7C_RS02470 or WP_000002907.1. MetaNetX MNXR82117.
- CTP + H+ + 1,2-dihexadecanoyl-sn-glycerol 3-phosphate => CDP-1,2-dihexadecanoylglycerol + Diphosphate in the cytosol. CDP-diacylglycerol synthetase (n-C16:0) (EC 2.7.7.41), encoded by ECDEC7C_RS16790 or ECDEC7C_RS22635 or WP_000922446.1. MetaNetX MNXR82153.
- CDP-1,2-dihexadecanoylglycerol + H2O => CMP + 2 H+ + 1,2-dihexadecanoyl-sn-glycerol 3-phosphate in the cytosol. CDP-Diacylglycerol pyrophostatase (n-C16:0) (EC 3.6.1.26), encoded by ECDEC7C_RS03215. MetaNetX MNXR81885.
- CDP-1,2-dihexadecanoylglycerol + L-serine => CMP + H+ + phosphatidylserine (dihexadecanoyl, n-C16:0) in the cytosol. Phosphatidylserine syntase (n-C16:0) (EC 2.7.8.8), encoded by ECDEC7C_RS10370. MetaNetX MNXR69815.
- H+ + phosphatidylserine (dihexadecanoyl, n-C16:0) => CO2 + phosphatidylethanolamine (dihexadecanoyl, n-C16:0) in the cytosol. Phosphatidylserine decarboxylase (n-C16:0) (EC 4.1.1.65), encoded by ECDEC7C_RS01875. MetaNetX MNXR69804.
- 1,2-Diacyl-sn-glycerol (dihexadec-9-enoyl, n-C16:1) + ATP => ADP + H+ + 1,2-dihexadec-9-enoyl-sn-glycerol 3-phosphate in the cytosol. diacylglycerol kinase (n-C16:1) (EC 2.7.1.107), encoded by ECDEC7C_RS02470 or WP_000002907.1. MetaNetX MNXR94182.
- CTP + H+ + 1,2-dihexadec-9-enoyl-sn-glycerol 3-phosphate => CDP-1,2-dihexadec-9-enoylglycerol + Diphosphate in the cytosol. CDP-diacylglycerol synthetase (n-C16:1) (EC 2.7.7.41), encoded by ECDEC7C_RS16790 or ECDEC7C_RS22635 or WP_000922446.1. MetaNetX MNXR68652.
- CDP-1,2-dihexadec-9-enoylglycerol + H2O => CMP + 2 H+ + 1,2-dihexadec-9-enoyl-sn-glycerol 3-phosphate in the cytosol. CDP-Diacylglycerol pyrophostatase (n-C16:1) (EC 3.6.1.26), encoded by ECDEC7C_RS03215. MetaNetX MNXR68493.
- CDP-1,2-dihexadec-9-enoylglycerol + L-serine => CMP + H+ + phosphatidylserine (dihexadec-9-enoyl, n-C16:1) in the cytosol. Phosphatidylserine syntase (n-C16:1) (EC 2.7.8.8), encoded by ECDEC7C_RS10370. MetaNetX MNXR69816.
- H+ + phosphatidylserine (dihexadec-9-enoyl, n-C16:1) => CO2 + phosphatidylethanolamine (dihexadec-9enoyl, n-C16:1) in the cytosol. Phosphatidylserine decarboxylase (n-C16:1) (EC 4.1.1.65), encoded by ECDEC7C_RS01875. MetaNetX MNXR84036.
- 1,2-Diacyl-sn-glycerol (dioctadecanoyl, n-C18:0) + ATP => ADP + H+ + 1,2-dioctadecanoyl-sn-glycerol 3-phosphate in the cytosol. diacylglycerol kinase (n-C18:0) (EC 2.7.1.107), encoded by WP_000002907.1 or ECDEC7C_RS02470. MetaNetX MNXR94183.
- 1,2-Diacyl-sn-glycerol (dioctadec-11-enoyl, n-C18:1) + ATP => ADP + H+ + 1,2-dioctadec-11-enoyl-sn-glycerol 3-phosphate in the cytosol. diacylglycerol kinase (n-C18:1) (EC 2.7.1.107), encoded by ECDEC7C_RS02470 or WP_000002907.1. MetaNetX MNXR94184.
- CTP + H+ + 1,2-dioctadec-11-enoyl-sn-glycerol 3-phosphate => CDP-1,2-dioctadec-11-enoylglycerol + Diphosphate in the cytosol. CDP-diacylglycerol synthetase (n-C18:1) (EC 2.7.7.41), encoded by ECDEC7C_RS22635 or ECDEC7C_RS16790 or WP_000922446.1. MetaNetX MNXR68654.
- CDP-1,2-dioctadec-11-enoylglycerol + H2O => CMP + 2 H+ + 1,2-dioctadec-11-enoyl-sn-glycerol 3-phosphate in the cytosol. CDP-Diacylglycerol pyrophostatase (n-C18:1) (EC 3.6.1.26), encoded by ECDEC7C_RS03215. MetaNetX MNXR68495.
- CDP-1,2-dioctadec-11-enoylglycerol + L-serine => CMP + H+ + phosphatidylserine (dioctadec-11-enoyl, n-C18:1) in the cytosol. Phosphatidylserine syntase (n-C18:1) (EC 2.7.8.8), encoded by ECDEC7C_RS10370. MetaNetX MNXR69818.
- H+ + phosphatidylserine (dioctadec-11-enoyl, n-C18:1) => CO2 + phosphatidylethanolamine (dioctadec-11-enoyl, n-C18:1) in the cytosol. Phosphatidylserine decarboxylase (n-C18:1) (EC 4.1.1.65), encoded by ECDEC7C_RS01875. MetaNetX MNXR69807.
- (2-Aminoethyl)phosphonate + CTP + H+ => CMP-2-aminoethylphosphonate + Diphosphate in the cytosol. Ethanolamine-Phosphate Cytidylyltransferase (EC 2.7.7.14), encoded by ECDEC7C_RS20685.
- sn-Glycero-3-phosphocholine + H2O => Choline + Glycerol 3-phosphate + H+ in the cytosol. Glycerophosphodiester Phosphodiesterase (Glycerophosphocholine) (EC 3.1.4.2, 3.1.4.46), encoded by (WP_000779091.1 or ECDEC7C_RS05925 or WP_000073590.1) or ECDEC7C_RS11945. Rhea 16064; KEGG R01030; MetaNetX MNXR100410.
- Choline + NADP+ <=> betaine aldehyde + H+ + NADPH in the cytosol. Choline dehydrogenase (NADP), encoded by WP_000737352.1 or ECDEC7C_RS22060 or ECDEC7C_RS17440 or ECDEC7C_RS01390 or ECDEC7C_RS16485 or ECDEC7C_RS29115 or ECDEC7C_RS05210 or WP_000855625.1 or WP_001385012.1.
- cholesterol + Phosphatidylcholine => lysophosphatidylcholine + cholesterol ester in the cytosol. Phosphatidylcholine:Sterol O-Acyltransferase (EC 2.3.1.43), encoded by ECDEC7C_RS20030 or WP_000118858.1 or WP_000524972.1. Rhea 21207; KEGG R02114.
- 2-Acyl-Sn-Glycero-3-Phosphocholine <=> lysophosphatidylcholine in the cytosol. Lysolecithin 2,3-acylmutase, encoded by ECDEC7C_RS07225 or WP_000071134.1.
- 1,2-Dianteisoheptadecanoyl-sn-glycerol + ATP => ADP + H+ + 1,2-dianteisoheptadecanoyl-sn-glycerol 3-phosphate (14-methyl-hexadecanoyl, anteiso-C17) in the cytosol. anteisoheptadecanoyl-Diacylglycerol kinase (EC 2.7.1.107), encoded by ECDEC7C_RS02470 or WP_000002907.1. MetaNetX MNXR28711.
- 1,2-Dianteisopentadecanoyl-sn-glycerol + ATP => ADP + H+ + 1,2-dianteisopentadecanoyl-sn-glycerol 3-phosphate (12-methyl-tetradecanoyl, anteiso-C15) in the cytosol. anteisopentadecanoyl-Diacylglycerol kinase (EC 2.7.1.107), encoded by WP_000002907.1 or ECDEC7C_RS02470. MetaNetX MNXR28714.
- CTP + H+ + 1,2-dianteisopentadecanoyl-sn-glycerol 3-phosphate (12-methyl-tetradecanoyl, anteiso-C15) => CDP-1,2-dianteisopentadecanoylglycerol (12-methyl-tetradecanoyl, anteiso-C15) + Diphosphate in the cytosol. anteisopentadecanoyl-phosphatidate cytidylyltransferase (EC 2.7.7.41), encoded by WP_000922446.1 or ECDEC7C_RS16790 or ECDEC7C_RS22635. MetaNetX MNXR80505.
- CDP-1,2-dianteisopentadecanoylglycerol (12-methyl-tetradecanoyl, anteiso-C15) + L-serine => CMP + H+ + Phosphatidylserine (12-methyl-tetradecanoyl, anteiso-C15) in the cytosol. anteisopentadecanoyl-CDPdiacylglycerol-serine O-phosphatidyltransferase (EC 2.7.8.8), encoded by ECDEC7C_RS10370. MetaNetX MNXR28687.
- H+ + Phosphatidylserine (12-methyl-tetradecanoyl, anteiso-C15) => CO2 + Phosphatidylethanolamine (12-methyl-tetradecanoyl, anteiso-C15) in the cytosol. anteisopentadecanoyl-phosphatidylserine decarboxylase (EC 4.1.1.65), encoded by ECDEC7C_RS01875. MetaNetX MNXR28693.
- 1,2-Diisoheptadecanoyl-sn-glycerol + ATP => ADP + H+ + 1,2-diisoheptadecanoyl-sn-glycerol 3-phosphate (15-methyl-hexadecanoyl, iso-C17) in the cytosol. isoheptadecanoyl-Diacylglycerol kinase (EC 2.7.1.107), encoded by WP_000002907.1 or ECDEC7C_RS02470. MetaNetX MNXR28710.
- 1,2-Diisohexadecanoyl-sn-glycerol + ATP => ADP + H+ + 1,2-diisohexadecanoyl-sn-glycerol 3-phosphate (14-methyl-pentadecanoyl, iso-C16) in the cytosol. isohexadecanoyl-Diacylglycerol kinase (EC 2.7.1.107), encoded by WP_000002907.1 or ECDEC7C_RS02470. MetaNetX MNXR28715.
- CTP + H+ + 1,2-diisohexadecanoyl-sn-glycerol 3-phosphate (14-methyl-pentadecanoyl, iso-C16) => CDP-1,2-diisohexadecanoylglycerol (14-methyl-pentadecanoyl, iso-C16) + Diphosphate in the cytosol. isohexadecanoyl-phosphatidate cytidylyltransferase (EC 2.7.7.41), encoded by WP_000922446.1 or ECDEC7C_RS16790 or ECDEC7C_RS22635. MetaNetX MNXR80506.
- CDP-1,2-diisohexadecanoylglycerol (14-methyl-pentadecanoyl, iso-C16) + L-serine => CMP + H+ + Phosphatidylserine (14-methyl-pentadecanoyl, iso-C16) in the cytosol. isohexadecanoyl-CDPdiacylglycerol-serine O-phosphatidyltransferase (EC 2.7.8.8), encoded by ECDEC7C_RS10370. MetaNetX MNXR28688.
- H+ + Phosphatidylserine (14-methyl-pentadecanoyl, iso-C16) => CO2 + Phosphatidylethanolamine (14-methyl-pentadecanoyl, iso-C16) in the cytosol. isohexadecanoyl-phosphatidylserine decarboxylase (EC 4.1.1.65), encoded by ECDEC7C_RS01875. MetaNetX MNXR28694.
- 1,2-Diisopentadecanoyl-sn-glycerol + ATP => ADP + H+ + 1,2-diisopentadecanoyl-sn-glycerol 3-phosphate (13-methyl-tetradecanoyl, iso-C15) in the cytosol. isopentadecanoyl-Diacylglycerol kinase (EC 2.7.1.107), encoded by WP_000002907.1 or ECDEC7C_RS02470. MetaNetX MNXR28713.
- CTP + H+ + 1,2-diisopentadecanoyl-sn-glycerol 3-phosphate (13-methyl-tetradecanoyl, iso-C15) => CDP-1,2-diisopentadecanoylglycerol (13-methyl-tetradecanoyl, iso-C15) + Diphosphate in the cytosol. isopentadecanoyl-phosphatidate cytidylyltransferase (EC 2.7.7.41), encoded by ECDEC7C_RS22635 or ECDEC7C_RS16790 or WP_000922446.1. MetaNetX MNXR80504.
- CDP-1,2-diisopentadecanoylglycerol (13-methyl-tetradecanoyl, iso-C15) + L-serine => CMP + H+ + Phosphatidylserine (13-methyl-tetradecanoyl, iso-C15) in the cytosol. isopentadecanoyl-CDPdiacylglycerol-serine O-phosphatidyltransferase (EC 2.7.8.8), encoded by ECDEC7C_RS10370. MetaNetX MNXR28686.
- H+ + Phosphatidylserine (13-methyl-tetradecanoyl, iso-C15) => CO2 + Phosphatidylethanolamine (13-methyl-tetradecanoyl, iso-C15) in the cytosol. isopentadecanoyl-phosphatidylserine decarboxylase (EC 4.1.1.65), encoded by ECDEC7C_RS01875. MetaNetX MNXR28692.
- 1,2-Diisotetradecanoyl-sn-glycerol + ATP => ADP + H+ + 1,2-diisotetradecanoyl-sn-glycerol 3-phosphate (12-methyl-tridecanoyl, iso-C14) in the cytosol. isotetradecanoyl-Diacylglycerol kinase (EC 2.7.1.107), encoded by WP_000002907.1 or ECDEC7C_RS02470. MetaNetX MNXR28712.
- CTP + H+ + 1,2-diisotetradecanoyl-sn-glycerol 3-phosphate (12-methyl-tridecanoyl, iso-C14) => CDP-1,2-diisotetradecanoylglycerol (12-methyl-tridecanoyl, iso-C14) + Diphosphate in the cytosol. isotetradecanoyl-phosphatidate cytidylyltransferase (EC 2.7.7.41), encoded by WP_000922446.1 or ECDEC7C_RS22635 or ECDEC7C_RS16790. MetaNetX MNXR80503.
- CDP-1,2-diisotetradecanoylglycerol (12-methyl-tridecanoyl, iso-C14) + L-serine => CMP + H+ + Phosphatidylserine (12-methyl-tridecanoyl, iso-C14) in the cytosol. isotetradecanoyl-CDPdiacylglycerol-serine O-phosphatidyltransferase (EC 2.7.8.8), encoded by ECDEC7C_RS10370. MetaNetX MNXR28685.
- H+ + Phosphatidylserine (12-methyl-tridecanoyl, iso-C14) => CO2 + Phosphatidylethanolamine (12-methyl-tridecanoyl, iso-C14) in the cytosol. isotetradecanoyl-phosphatidylserine decarboxylase (EC 4.1.1.65), encoded by ECDEC7C_RS01875. MetaNetX MNXR28691.
- 1-Acyl-sn-glycero-3-phosphoethanolamine (n-C12:0) + H2O => laurate + sn-Glycero-3-phosphoethanolamine + H+ in the cytosol. Lysophospholipase L1 (2-acylglycerophosphoethanolamine, n-C12:0) (EC 3.1.1.5), encoded by ECDEC7C_RS03685 or WP_000487654.1. MetaNetX MNXR94194.
- sn-Glycero-3-phosphoethanolamine + H2O => Ethanolamine + Glycerol 3-phosphate + H+ in the cytosol. Glycerophosphodiester phosphodiesterase (Glycerophosphoethanolamine) (EC 3.1.4.46), encoded by (WP_000073590.1 or WP_000779091.1 or ECDEC7C_RS05925) or ECDEC7C_RS11945. MetaNetX MNXR2803.
- 1-Acyl-sn-glycero-3-phosphoethanolamine (n-C14:0) + H2O => sn-Glycero-3-phosphoethanolamine + H+ + tetradecanoate (n-C14:0) in the cytosol. Lysophospholipase L1 (2-acylglycerophosphoethanolamine, n-C14:0) (EC 3.1.1.5), encoded by WP_000487654.1 or ECDEC7C_RS03685. MetaNetX MNXR3277.
- 1-Acyl-sn-glycero-3-phosphoethanolamine (n-C14:1) + H2O => sn-Glycero-3-phosphoethanolamine + H+ + tetradecenoate (n-C14:1) in the cytosol. Lysophospholipase L1 (2-acylglycerophosphoethanolamine, n-C14:1) (EC 3.1.1.5), encoded by ECDEC7C_RS03685 or WP_000487654.1. MetaNetX MNXR94195.
- 1-Acyl-sn-glycero-3-phosphoethanolamine (n-C16:0) + H2O => sn-Glycero-3-phosphoethanolamine + H+ + Hexadecanoate (n-C16:0) in the cytosol. Lysophospholipase L1 (2-acylglycerophosphoethanolamine, n-C16:0) (EC 3.1.1.5), encoded by WP_000487654.1 or ECDEC7C_RS03685. MetaNetX MNXR3279.
- 1-Acyl-sn-glycero-3-phosphoethanolamine (n-C16:1) + H2O => sn-Glycero-3-phosphoethanolamine + H+ + Hexadecenoate (n-C16:1) in the cytosol. Lysophospholipase L1 (2-acylglycerophosphoethanolamine, n-C16:1) (EC 3.1.1.5), encoded by WP_000487654.1 or ECDEC7C_RS03685. MetaNetX MNXR94196.
- 1-Acyl-sn-glycero-3-phosphoethanolamine (n-C18:0) + H2O => sn-Glycero-3-phosphoethanolamine + H+ + octadecanoate (n-C18:0) in the cytosol. Lysophospholipase L1 (2-acylglycerophosphoethanolamine, n-C18:0) (EC 3.1.1.5), encoded by WP_000487654.1 or ECDEC7C_RS03685. MetaNetX MNXR80382.
- 1-Acyl-sn-glycero-3-phosphoethanolamine (n-C18:1) + H2O => sn-Glycero-3-phosphoethanolamine + H+ + octadecenoate (n-C18:1) in the cytosol. Lysophospholipase L1 (2-acylglycerophosphoethanolamine, n-C18:1) (EC 3.1.1.5), encoded by WP_000487654.1 or ECDEC7C_RS03685. MetaNetX MNXR80383.
- 1-Acyl-sn-glycero-3-phosphoglycerol (n-C12:0) + H2O => laurate + Glycerophosphoglycerol + H+ in the cytosol. Lysophospholipase L1 (2-acylglycerophosphoglycerol, n-C12:0) (EC 3.1.1.5), encoded by ECDEC7C_RS03685 or WP_000487654.1. MetaNetX MNXR94197.
- Glycerophosphoglycerol + H2O => Glycerol 3-phosphate + Glycerol + H+ in the cytosol. Glycerophosphodiester phosphodiesterase (Glycerophosphoglycerol) (EC 3.1.4.46), encoded by (WP_000073590.1 or ECDEC7C_RS05925 or WP_000779091.1) or ECDEC7C_RS11945. MetaNetX MNXR69183.
- 1-Acyl-sn-glycero-3-phosphoglycerol (n-C14:0) + H2O => Glycerophosphoglycerol + H+ + tetradecanoate (n-C14:0) in the cytosol. Lysophospholipase L1 (2-acylglycerophosphoglycerol, n-C14:0) (EC 3.1.1.5), encoded by ECDEC7C_RS03685 or WP_000487654.1. MetaNetX MNXR94198.
- 1-Acyl-sn-glycero-3-phosphoglycerol (n-C14:1) + H2O => Glycerophosphoglycerol + H+ + tetradecenoate (n-C14:1) in the cytosol. Lysophospholipase L1 (2-acylglycerophosphoglycerol, n-C14:1) (EC 3.1.1.5), encoded by ECDEC7C_RS03685 or WP_000487654.1. MetaNetX MNXR94199.
- 1-Acyl-sn-glycero-3-phosphoglycerol (n-C16:0) + H2O => Glycerophosphoglycerol + H+ + Hexadecanoate (n-C16:0) in the cytosol. Lysophospholipase L1 (2-acylglycerophosphoglycerol, n-C16:0) (EC 3.1.1.5), encoded by ECDEC7C_RS03685 or WP_000487654.1. MetaNetX MNXR94200.
- 1-Acyl-sn-glycero-3-phosphoglycerol (n-C16:1) + H2O => Glycerophosphoglycerol + H+ + Hexadecenoate (n-C16:1) in the cytosol. Lysophospholipase L1 (2-acylglycerophosphoglycerol, n-C16:1) (EC 3.1.1.5), encoded by WP_000487654.1 or ECDEC7C_RS03685. MetaNetX MNXR94201.
- 1-Acyl-sn-glycero-3-phosphoglycerol (n-C18:0) + H2O => Glycerophosphoglycerol + H+ + octadecanoate (n-C18:0) in the cytosol. Lysophospholipase L1 (2-acylglycerophosphoglycerol, n-C18:0) (EC 3.1.1.5), encoded by ECDEC7C_RS03685 or WP_000487654.1. MetaNetX MNXR94202.
- 1-Acyl-sn-glycero-3-phosphoglycerol (n-C18:1) + H2O => Glycerophosphoglycerol + H+ + octadecenoate (n-C18:1) in the cytosol. Lysophospholipase L1 (2-acylglycerophosphoglycerol, n-C18:1) (EC 3.1.1.5), encoded by WP_000487654.1 or ECDEC7C_RS03685. MetaNetX MNXR69346.
- 2-dodecanoyl-sn-glycerol 3-phosphate + H2O => laurate + Glycerol 3-phosphate + 2 H+ in the cytosol. Lysophospholipase L2 (2-acylglycerophosphotidate, n-C12:0) (EC 3.1.1.5), encoded by ECDEC7C_RS03685 or WP_000487654.1. MetaNetX MNXR69347.
- 2-tetradecanoyl-sn-glycerol 3-phosphate + H2O => Glycerol 3-phosphate + 2 H+ + tetradecanoate (n-C14:0) in the cytosol. Lysophospholipase L2 (2-acylglycerophosphotidate, n-C14:0) (EC 3.1.1.5), encoded by ECDEC7C_RS03685 or WP_000487654.1. MetaNetX MNXR69348.
- 2-tetradec-7-enoyl-sn-glycerol 3-phosphate + H2O => Glycerol 3-phosphate + 2 H+ + tetradecenoate (n-C14:1) in the cytosol. Lysophospholipase L2 (2-acylglycerophosphotidate, n-C14:1) (EC 3.1.1.5), encoded by ECDEC7C_RS03685 or WP_000487654.1. MetaNetX MNXR69349.
- 2-hexadecanoyl-sn-glycerol 3-phosphate + H2O => Glycerol 3-phosphate + 2 H+ + Hexadecanoate (n-C16:0) in the cytosol. Lysophospholipase L2 (2-acylglycerophosphotidate, n-C16:0) (EC 3.1.1.5), encoded by ECDEC7C_RS03685 or WP_000487654.1. MetaNetX MNXR83224.
- 2-hexadec-9-enoyl-sn-glycerol 3-phosphate + H2O => Glycerol 3-phosphate + 2 H+ + Hexadecenoate (n-C16:1) in the cytosol. Lysophospholipase L2 (2-acylglycerophosphotidate, n-C16:1) (EC 3.1.1.5), encoded by WP_000487654.1 or ECDEC7C_RS03685. MetaNetX MNXR80385.
- 2-octadecanoyl-sn-glycerol 3-phosphate + H2O => Glycerol 3-phosphate + 2 H+ + octadecanoate (n-C18:0) in the cytosol. Lysophospholipase L2 (2-acylglycerophosphotidate, n-C18:0) (EC 3.1.1.5), encoded by WP_000487654.1 or ECDEC7C_RS03685. MetaNetX MNXR83225.
- 2-octadec-11-enoyl-sn-glycerol 3-phosphate + H2O => Glycerol 3-phosphate + 2 H+ + octadecenoate (n-C18:1) in the cytosol. Lysophospholipase L2 (2-acylglycerophosphotidate, n-C18:1) (EC 3.1.1.5), encoded by ECDEC7C_RS03685 or WP_000487654.1. MetaNetX MNXR69352.
- 2-Acyl-sn-glycero-3-phosphoethanolamine (n-C12:0) + H2O => laurate + sn-Glycero-3-phosphoethanolamine + H+ in the cytosol. Lysophospholipase L2 (2-acylglycerophosphoethanolamine, n-C12:0) (EC 3.1.1.5), encoded by ECDEC7C_RS03685 or WP_000487654.1. MetaNetX MNXR94217.
- 2-Acyl-sn-glycero-3-phosphoethanolamine (n-C14:0) + H2O => sn-Glycero-3-phosphoethanolamine + H+ + tetradecanoate (n-C14:0) in the cytosol. Lysophospholipase L2 (2-acylglycerophosphoethanolamine, n-C14:0) (EC 3.1.1.5), encoded by WP_000487654.1 or ECDEC7C_RS03685. MetaNetX MNXR3312.
- 2-Acyl-sn-glycero-3-phosphoethanolamine (n-C14:1) + H2O => sn-Glycero-3-phosphoethanolamine + H+ + tetradecenoate (n-C14:1) in the cytosol. Lysophospholipase L2 (2-acylglycerophosphoethanolamine, n-C14:1) (EC 3.1.1.5), encoded by WP_000487654.1 or ECDEC7C_RS03685. MetaNetX MNXR94218.
- 2-Acyl-sn-glycero-3-phosphoethanolamine (n-C16:0) + H2O => sn-Glycero-3-phosphoethanolamine + H+ + Hexadecanoate (n-C16:0) in the cytosol. Lysophospholipase L2 (2-acylglycerophosphoethanolamine, n-C16:0) (EC 3.1.1.5), encoded by ECDEC7C_RS03685 or WP_000487654.1. MetaNetX MNXR69370.
- 2-Acyl-sn-glycero-3-phosphoethanolamine (n-C16:1) + H2O => sn-Glycero-3-phosphoethanolamine + H+ + Hexadecenoate (n-C16:1) in the cytosol. Lysophospholipase L2 (2-acylglycerophosphoethanolamine, n-C16:1) (EC 3.1.1.5), encoded by ECDEC7C_RS03685 or WP_000487654.1. MetaNetX MNXR94219.
- 2-Acyl-sn-glycero-3-phosphoethanolamine (n-C18:0) + H2O => sn-Glycero-3-phosphoethanolamine + H+ + octadecanoate (n-C18:0) in the cytosol. Lysophospholipase L2 (2-acylglycerophosphoethanolamine, n-C18:0) (EC 3.1.1.5), encoded by WP_000487654.1 or ECDEC7C_RS03685. MetaNetX MNXR69371.
- 2-Acyl-sn-glycero-3-phosphoethanolamine (n-C18:1) + H2O => sn-Glycero-3-phosphoethanolamine + H+ + octadecenoate (n-C18:1) in the cytosol. Lysophospholipase L2 (2-acylglycerophosphoethanolamine, n-C18:1) (EC 3.1.1.5), encoded by WP_000487654.1 or ECDEC7C_RS03685. MetaNetX MNXR94220.
- 2-Acyl-sn-glycero-3-phosphoglycerol (n-C12:0) + H2O => laurate + Glycerophosphoglycerol + H+ in the cytosol. Lysophospholipase L2 (2-acylglycerophosphoglycerol, n-C12:0) (EC 3.1.1.5), encoded by WP_000487654.1 or ECDEC7C_RS03685. MetaNetX MNXR94221.
- 2-Acyl-sn-glycero-3-phosphoglycerol (n-C14:0) + H2O => Glycerophosphoglycerol + H+ + tetradecanoate (n-C14:0) in the cytosol. Lysophospholipase L2 (2-acylglycerophosphoglycerol, n-C14:0) (EC 3.1.1.5), encoded by WP_000487654.1 or ECDEC7C_RS03685. MetaNetX MNXR94222.
- 2-Acyl-sn-glycero-3-phosphoglycerol (n-C14:1) + H2O => Glycerophosphoglycerol + H+ + tetradecenoate (n-C14:1) in the cytosol. Lysophospholipase L2 (2-acylglycerophosphoglycerol, n-C14:1) (EC 3.1.1.5), encoded by WP_000487654.1 or ECDEC7C_RS03685. MetaNetX MNXR94223.
- 2-Acyl-sn-glycero-3-phosphoglycerol (n-C16:0) + H2O => Glycerophosphoglycerol + H+ + Hexadecanoate (n-C16:0) in the cytosol. Lysophospholipase L2 (2-acylglycerophosphoglycerol, n-C16:0) (EC 3.1.1.5), encoded by ECDEC7C_RS03685 or WP_000487654.1. MetaNetX MNXR94224.
- 2-Acyl-sn-glycero-3-phosphoglycerol (n-C16:1) + H2O => Glycerophosphoglycerol + H+ + Hexadecenoate (n-C16:1) in the cytosol. Lysophospholipase L2 (2-acylglycerophosphoglycerol, n-C16:1) (EC 3.1.1.5), encoded by ECDEC7C_RS03685 or WP_000487654.1. MetaNetX MNXR94225.
- 2-Acyl-sn-glycero-3-phosphoglycerol (n-C18:0) + H2O => Glycerophosphoglycerol + H+ + octadecanoate (n-C18:0) in the cytosol. Lysophospholipase L2 (2-acylglycerophosphoglycerol, n-C18:0) (EC 3.1.1.5), encoded by ECDEC7C_RS03685 or WP_000487654.1. MetaNetX MNXR94226.
- 2-Acyl-sn-glycero-3-phosphoglycerol (n-C18:1) + H2O => Glycerophosphoglycerol + H+ + octadecenoate (n-C18:1) in the cytosol. Lysophospholipase L2 (2-acylglycerophosphoglycerol, n-C18:1) (EC 3.1.1.5), encoded by ECDEC7C_RS03685 or WP_000487654.1. MetaNetX MNXR94227.
- H2O + Serine phosphoethanolamine <=> O-phosphonatoethanaminium(1-) + H+ + L-serine in the cytosol. Serine-phosphoethanolamine ethanolaminephosphohydrolase, encoded by ECDEC7C_RS07955.
- CTP + O-phosphonatoethanaminium(1-) + H+ => CDP-ethanolamine(1-) + Diphosphate in the cytosol. Phosphoethanolamine Cytidyltransferase (EC 2.7.7.14), encoded by ECDEC7C_RS20685. Rhea 24595; KEGG R02038; MetaNetX MNXR102498.
- 1-alkyl 2-acylglycerol + CDP-ethanolamine(1-) + H+ => 1-alkyl 2-acylglycerol 3-phosphoethanolamine + CMP + H2O in the cytosol. Alkyl Acylglycerol Phosphoethanolamine Transferase, encoded by WP_000964131.1 or ECDEC7C_RS23045.
- S-Adenosyl-L-methionine + O-phosphonatoethanaminium(1-) <=> N-methylethanolaminium phosphate(1-) + S-Adenosyl-L-homocysteine + H+ in the cytosol. S-Adenosyl-L-Methionine:Ethanolamine-Phosphate N-Methyltransferase (EC 2.1.1.103), encoded by WP_000139062.1. KEGG R02037; MetaNetX MNXR105345.
- N-methylethanolaminium phosphate(1-) + CTP + H+ <=> CDP-N-methylethanolamine + Diphosphate in the cytosol. CTP:N-methylethanolamine-phosphate cytidylyltransferase, encoded by WP_000246138.1 or ECDEC7C_RS09520.